creole_kbase (oquinterol/GEMs-Phureja-Creole): Phenylalanine, tyrosine and tryptophan biosynthesis
Organism: an organism or community that the file does not name
19 reactions.
The model file names no subsystems; reactions are grouped by the subsystem or pathway that their identifiers have in BiGG, VMH, KEGG or MetaCyc, so a group may be only a fragment of its pathway.

reaction | equation | compartment | EC | gene rule | PMID
rxn00791_d0: N-(5-Phospho-D-ribosyl)anthranilate:pyrophosphate | PPi + H+ + N-5-phosphoribosyl-anthranilate <-> Anthranilate + PRPP | d0 | 2.4.2.18 | - | -
rxn27709_d0: ANS | L-Glutamine + Chorismate <-> Pyruvate + L-Glutamate + H+ + Anthranilate | d0 | 4.1.3.27 | - | -
rxn28083_d0: Aromatic amino acid transferase | L-Glutamate + Prephenate <-> 2-Oxoglutarate + Pretyrosine | d0 | 2.6.1.79 | - | -
rxn19253_d0: L-Arogenate hydro-lyase (decarboxylating) | H+ + Pretyrosine <-> H2O + CO2 + L-Phenylalanine | d0 | 4.2.1.51, 4.2.1.91 | - | -
rxn24109_d0: L-arogenate:NADP+ oxidoreductase | NADP + Pretyrosine <-> NADPH + CO2 + L-Tyrosine | d0 | 1.3.1.79, 1.3.1.78 | - | -
rxn01256_c0: Chorismate pyruvatemutase | Chorismate <-> Prephenate | cytosol | 5.4.99.5 | - | -
rxn01332_d0: Phosphoenolpyruvate:D-erythrose-4-phosphate | H2O + Phosphoenolpyruvate + D-Erythrose4-phosphate <-> Phosphate + DAHP | d0 | 2.5.1.54, 4.1.2.15 | - | -
rxn02212_d0: 2-Dehydro-3-deoxy-D-arabino-heptonate 7-phosphate phosphate-lyase | DAHP <-> Phosphate + 5-Dehydroquinate | d0 | 4.2.3.4 | - | -
rxn02213_d0: 3-Dehydroquinate hydro-lyase | 5-Dehydroquinate <-> H2O + 3-Dehydroshikimate | d0 | 4.2.1.10 | - | -
rxn01740_d0: Shikimate:NADP+ 5-oxidoreductase | NADP + Shikimate <-> NADPH + H+ + 3-Dehydroshikimate | d0 | 1.1.1.282, 1.1.1.25 | - | -
rxn01739_d0: ATP:shikimate 3-phosphotransferase | ATP + Shikimate <-> ADP + H+ + 3-phosphoshikimate | d0 | 2.7.1.71 | - | -
rxn02476_d0: Phosphoenolpyruvate:3-phosphoshikimate | Phosphoenolpyruvate + 3-phosphoshikimate <-> Phosphate + 5-O--1-Carboxyvinyl-3-phosphoshikimate | d0 | 2.5.1.19 | - | -
rxn01255_d0: 5-O-(1-Carboxyvinyl)-3-phosphoshikimate phosphate-lyase | 5-O--1-Carboxyvinyl-3-phosphoshikimate <-> Phosphate + Chorismate | d0 | 4.2.3.5 | - | -
rxn01256_d0: Chorismate pyruvatemutase | Chorismate <-> Prephenate | d0 | 5.4.99.5 | - | -
rxn01000_d0: Prephenate hydro-lyase (decarboxylating) | H+ + Prephenate <-> H2O + CO2 + Phenylpyruvate | d0 | 4.2.1.51, 4.2.1.91 | - | -
rxn28082_d0: IGPS:PRAI (indole-3-glycerol-phosphate synthetase/N-5'-phosphoribosylanthranilate isomerase complex) | N-5-phosphoribosyl-anthranilate <-> 1-(2-carboxyphenylamino)-1-deoxyribulose 5-phosphate | d0 | 5.3.1.24 | - | -
rxn02507_d0: 1-(2-Carboxyphenylamino)-1-deoxy-D-ribulose-5-phosphate | H+ + 1-(2-carboxyphenylamino)-1-deoxyribulose 5-phosphate <-> H2O + CO2 + Indoleglycerol phosphate | d0 | 4.1.1.48 | - | -
rxn28615_d0: (1S,2R)-1-C-(indol-3-yl)glycerol 3-phosphate | Indoleglycerol phosphate <-> Glyceraldehyde3-phosphate + indol | d0 | 4.1.2.8, 4.2.1.20 | - | -
rxn26013_d0: L-Serine hydro-lyase (adding indoleglycerol-phosphate) | L-Serine + indol <-> H2O + L-Tryptophan | d0 | 4.2.1.20, 4.2.1.122 | - | -